Tyrosine, Tryptophan, and Phenylalanine Metabolism in an organism or community that the file does not name
Subsystem of B_adolescentis (behzadk/ParaGEM), a genome-scale metabolic model of an organism or community that the file does not name. It holds 20 reactions and 19 genes.
The model file names no subsystems; reactions are grouped by the subsystem or pathway that their identifiers have in BiGG, VMH, KEGG or MetaCyc, so a group may be only a fragment of its pathway.

1. 3-deoxy-D-arabino-heptulosonate 7-phosphate synthetase, EC 2.5.1.54
   D-Erythrose 4-phosphate + H2O + Phosphoenolpyruvate => 2-Dehydro-3-deoxy-D-arabino-heptonate 7-phosphate + Phosphate  (cytosol)
   Genes: BAF39054_1 or BAF39055_1

2. 3-dehydroquinate synthase, EC 4.2.3.4
   2-Dehydro-3-deoxy-D-arabino-heptonate 7-phosphate => 3-Dehydroquinate + Phosphate  (cytosol)
   Genes: BAF39486_1

3. 3-dehydroquinate dehydratase, irreversible, EC 4.2.1.10
   3-Dehydroquinate => 3-Dehydroshikimate + H2O  (cytosol)
   Genes: BAF39426_1 or BAF39487_1

4. Shikimate dehydrogenase, EC 1.1.1.282
   3-Dehydroshikimate + H+ + Nicotinamide adenine dinucleotide phosphate - reduced <=> Nicotinamide adenine dinucleotide phosphate + Shikimate  (cytosol)
   Genes: BAF39619_1

5. Shikimate kinase, EC 2.7.1.71
   ATP + Shikimate => ADP + H+ + Shikimate 5-phosphate  (cytosol)

6. 3-phosphoshikimate 1-carboxyvinyltransferase, EC 2.5.1.19
   Phosphoenolpyruvate + Shikimate 5-phosphate <=> 5-O-(1-Carboxyvinyl)-3-phosphoshikimate + Phosphate  (cytosol)
   Genes: BAF39466_1

7. Chorismate synthase, EC 4.2.3.5
   5-O-(1-Carboxyvinyl)-3-phosphoshikimate => Chorismate + Phosphate  (cytosol)
   Genes: BAF39485_1

8. Anthranilate synthase, EC 4.1.3.27
   Chorismate + L-Glutamine => Anthranilate + L-Glutamate + H+ + Pyruvate  (cytosol)
   Genes: BAF39570_1

9. Anthranilate phosphoribosyltransferase, EC 2.4.2.18
   Anthranilate + 5-Phospho-alpha-D-ribose 1-diphosphate => Diphosphate + N-(5-Phospho-D-ribosyl)anthranilate  (cytosol)
   Genes: BAF39800_1

10. Phosphoribosylanthranilate isomerase (irreversible), EC 5.3.1.24
   N-(5-Phospho-D-ribosyl)anthranilate => 1-(2-Carboxyphenylamino)-1-deoxy-D-ribulose 5-phosphate  (cytosol)
   Genes: BAF39905_1

11. Indole-3-glycerol-phosphate synthase, EC 4.1.1.48
   1-(2-Carboxyphenylamino)-1-deoxy-D-ribulose 5-phosphate + H+ => C'-(3-Indolyl)-glycerol 3-phosphate + CO2 + H2O  (cytosol)

12. Tryptophan synthase (indoleglycerol phosphate), EC 4.2.1.20
   C'-(3-Indolyl)-glycerol 3-phosphate + L-Serine => Glyceraldehyde 3-phosphate + H2O + L-Tryptophan  (cytosol)
   Genes: BAF39571_1 and BAF39572_1

13. Tryptophan synthase (indoleglycerol phosphate), EC 4.2.1.20
   C'-(3-Indolyl)-glycerol 3-phosphate => Glyceraldehyde 3-phosphate + Indole  (cytosol)
   Genes: BAF39571_1 and BAF39572_1

14. Tryptophan synthase (indole), EC 4.2.1.20
   Indole + L-Serine => H2O + L-Tryptophan  (cytosol)
   Genes: BAF39571_1 and BAF39572_1

15. Phenylalanine transaminase, EC 2.6.1.9
   2-Oxoglutarate + L-Phenylalanine <=> L-Glutamate + Phenylpyruvate  (cytosol)
   Genes: BAF38977_1 or BAF39025_1 or BAF39047_1

16. Tyrosine transaminase, EC 2.6.1.1, 2.6.1.5, 2.6.1.57
   2-Oxoglutarate + L-Tyrosine <=> 3-(4-Hydroxyphenyl)pyruvate + L-Glutamate  (cytosol)
   Genes: BAF38977_1 or BAF39025_1 or BAF39047_1

17. Chorismate mutase, EC 5.4.99.5
   Chorismate => Prephenate  (cytosol)
   Genes: BAF39848_1 or BAF40233_1

18. Prephenate dehydrogenase, EC 1.3.1.12
   Nicotinamide adenine dinucleotide + Prephenate => 3-(4-Hydroxyphenyl)pyruvate + CO2 + Nicotinamide adenine dinucleotide - reduced  (cytosol)
   Genes: BAF39847_1 or BAF40233_1

19. Prephenate dehydratase, EC 4.2.1.91
   H+ + Prephenate => CO2 + H2O + Phenylpyruvate  (cytosol)
   Genes: BAF39848_1

20. Indole 3 pyruvate decarboxylase, EC 4.1.1.74
   H+ + Indolepyruvate <=> CO2 + Indole 3 acetaldehyde  (cytosol)

Genes: BAF39800_1, BAF39570_1, BAF39848_1, BAF40233_1, BAF39485_1, BAF39054_1, BAF39055_1, BAF39486_1, BAF39426_1, BAF39487_1, BAF38977_1, BAF39025_1, BAF39047_1, BAF39847_1, BAF39905_1, BAF39466_1, BAF39619_1, BAF39571_1, BAF39572_1